One subsystem of Lactobacillus plantarum strain RI-191 (Tjmoutinho/Lactobacillus), a genome-scale metabolic model of Lactiplantibacillus plantarum: 9 reactions and 12 genes.
The model file names no subsystems; reactions are grouped by the subsystem or pathway that their identifiers have in BiGG, VMH, KEGG or MetaCyc, so a group may be only a fragment of its pathway.

1. ATP:(R)-mevalonate 5-phosphotransferase, EC 2.7.1.36
   ATP + Mevalonic acid ⇌ ADP + H+ + 5-phosphomevalonate  (cytosol)
   Genes: 1590_._621_._peg_._1878 or (1590_._621_._peg_._1998 or 1590_._621_._peg_._2432)

2. ATP:(R)-5-phosphomevalonate phosphotransferase, EC 2.7.4.2
   ATP + H+ + 5-phosphomevalonate ⇌ ADP + 5-diphosphomevalonate  (cytosol)
   Genes: 1590_._621_._peg_._1880

3. ATP:(R)-5-diphosphomevalonate carboxy-lyase (adding ATP; isopentenyl-diphosphate-forming), EC 4.1.1.33
   ATP + 5-diphosphomevalonate → ADP + Phosphate + CO2 + Isopentenyldiphosphate  (cytosol)
   Genes: 1590_._621_._peg_._1879

4. trans,trans-Farnesyl-diphosphate:isopentenyl-diphosphate farnesyltranstransferase, EC 2.5.1.29
   Isopentenyldiphosphate + Farnesyldiphosphate → PPi + H+ + Geranylgeranyl diphosphate  (cytosol)
   Genes: (1590_._621_._peg_._2605 or 1590_._621_._peg_._819) or 1590_._621_._peg_._818

5. Isopentenyl-diphosphate delta3-delta2-isomerase, EC 5.3.3.2
   Isopentenyldiphosphate ⇌ DMAPP  (cytosol)
   Genes: 1590_._621_._peg_._1881

6. Dimethylallyl-diphosphate:isopentenyl-diphosphate, EC 2.5.1.1
   Isopentenyldiphosphate + DMAPP → PPi + H+ + Geranyldiphosphate  (cytosol)
   Genes: 1590_._621_._peg_._957

7. Geranyl-diphosphate:isopentenyl-diphosphate geranyltrans-transferase, EC 2.5.1.10
   Isopentenyldiphosphate + Geranyldiphosphate → PPi + H+ + Farnesyldiphosphate  (cytosol)
   Genes: 1590_._621_._peg_._957 or 1590_._621_._peg_._957

8. Undecaprenyl diphosphate synthase, EC 2.5.1.31
   8 Isopentenyldiphosphate + Farnesyldiphosphate ⇌ 8 PPi + 8 H+ + Bactoprenyl diphosphate  (cytosol)
   Genes: 1590_._621_._peg_._555

9. (R)-Mevalonate:NAD+ oxidoreductase (CoA-acetylating), EC 1.1.1.88
   2 NAD + CoA + Mevalonic acid ⇌ 2 NADH + 2 H+ + HMG-CoA  (cytosol)
   Genes: 1590_._621_._peg_._2507

Subsystem: Terpenoid backbone biosynthesis